# Degradation of aromatic compounds - Cohnella sp. LGH
KEGG pathway cohl01220
Organism: Cohnella sp. LGH (Prokaryotes > Bacteria > Bacilli > Cohnella)
Derived from the reference map by orthology, which does not show that the pathway is active here.
Only part of this genome's gene assignments is listed here.
Class: Pathway map

Reactions
* 4-Hydroxy-2-oxopentanoate => Pyruvate + Acetaldehyde. Acetaldehyde + Pyruvate <=> 4-Hydroxy-2-oxopentanoate (R00750, EC 4.1.3.39). Catalysed by 4-hydroxy 2-oxovalerate aldolase: J4772_08270.
* Acetaldehyde => Acetyl-CoA. Acetaldehyde + CoA + NAD+ <=> Acetyl-CoA + NADH + H+ (R00228, EC 1.2.1.10). Catalysed by acetaldehyde dehydrogenase / alcohol dehydrogenase: adhE (J4772_14955).
* 1-Hydroxymethylnaphthalene => 1-Naphthaldehyde. 1-Hydroxymethylnaphthalene + NAD+ <=> 1-Naphthaldehyde + NADH + H+ (R06917, EC 1.1.1.1). Catalysed by acetaldehyde dehydrogenase / alcohol dehydrogenase: adhE.
* (2-Naphthyl)methanol => 2-Naphthaldehyde. (2-Naphthyl)methanol + NAD+ <=> 2-Naphthaldehyde + NADH + H+ (R06927, EC 1.1.1.1). Catalysed by acetaldehyde dehydrogenase / alcohol dehydrogenase: adhE.
